One subsystem of . (ModelSEED/MicrobiomeNotebooks), a genome-scale metabolic model of Alistipes ihumii AP11: 19 reactions and 12 genes.
The model file names no subsystems; reactions are grouped by the subsystem or pathway that their identifiers have in BiGG, VMH, KEGG or MetaCyc, so a group may be only a fragment of its pathway.

1. ATP:L-glutamate 5-phosphotransferase, EC 2.7.2.11
   ATP + L-Glutamate -> ADP + L-Glutamyl 5-phosphate  (cytosol)
   Genes: BCGFLB_01110

2. L-glutamate-5-semialdehyde:NADP+ 5-oxidoreductase (phosphorylating), EC 1.2.1.41
   NADPH + H+ + L-Glutamyl 5-phosphate -> NADP + Phosphate + L-Glutamate5-semialdehyde  (cytosol)
   Genes: BCGFLB_01115

3. L-glutamate 5-semialdehyde dehydratase (spontaneous)
   L-Glutamate5-semialdehyde -> H2O + H+ + 1-Pyrroline-5-carboxylate  (cytosol)

4. L-Proline:NADP+ 5-oxidoreductase, EC 1.5.1.2
   NADP + L-Proline <-> NADPH + 2 H+ + 1-Pyrroline-5-carboxylate  (cytosol)
   Genes: BCGFLB_01105

5. L-Proline:NAD+ 5-oxidoreductase, EC 1.5.1.2
   NAD + L-Proline <-> NADH + 2 H+ + 1-Pyrroline-5-carboxylate  (cytosol)
   Genes: BCGFLB_01105

6. L-Ornithine:2-oxo-acid aminotransferase, EC 2.6.1.13
   L-Glutamate + L-Glutamate5-semialdehyde -> 2-Oxoglutarate + Ornithine  (cytosol)

7. N2-Acetyl-L-ornithine amidohydrolase, EC 3.5.1.14, 3.5.1.16
   H2O + N-Acetylornithine <-> Acetate + Ornithine  (cytosol)
   Genes: BCGFLB_03510

8. N-acetyl-L-citrulline amidohydrolase, EC 3.5.1.16
   H2O + N-Acetyl-L-citrulline <-> Acetate + Citrulline  (cytosol)
   Genes: BCGFLB_03510

9. Carbamoyl-phosphate:L-ornithine carbamoyltransferase, EC 2.1.3.3
   Ornithine + Carbamoylphosphate -> Phosphate + H+ + Citrulline  (cytosol)
   Genes: BCGFLB_01225

10. L-ornithine carboxy-lyase (putrescine-forming), EC 4.1.1.17
   Ornithine + H+ -> CO2 + Putrescine  (cytosol)

11. Acetyl-CoA:L-glutamate N-acetyltransferase, EC 2.3.1.1
   Acetyl-CoA + L-Glutamate -> CoA + H+ + N-Acetyl-L-glutamate  (cytosol)
   Genes: BCGFLB_03450

12. ATP:N-acetyl-L-glutamate 5-phosphotransferase, EC 2.7.2.8
   ATP + N-Acetyl-L-glutamate <-> ADP + n-acetylglutamyl-phosphate  (cytosol)
   Genes: BCGFLB_04055

13. N-acetyl-L-glutamate-5-semialdehyde:NADP+ 5-oxidoreductase (phosphrylating), EC 1.2.1.38
   NADPH + H+ + n-acetylglutamyl-phosphate -> NADP + Phosphate + 2-Acetamido-5-oxopentanoate  (cytosol)
   Genes: BCGFLB_04065 or BCGFLB_04065

14. L-arginine carboxy-lyase (agmatine-forming), EC 4.1.1.19
   L-Arginine + H+ -> CO2 + Agmatine  (cytosol)
   Genes: BCGFLB_01690 or BCGFLB_01690

15. Agmatine amidinohydrolase, EC 3.5.3.11
   H2O + Agmatine -> Urea + Putrescine  (cytosol)
   Genes: BCGFLB_10455

16. L-Arginine amidinohydrolase, EC 3.5.3.1
   H2O + L-Arginine -> Ornithine + Urea  (cytosol)
   Genes: BCGFLB_07795

17. 4-Aminobutyraldehyde:NAD+ oxidoreductase, EC 1.2.1.3
   H2O + NADP + 4-Aminobutanal -> NADPH + 2 H+ + GABA  (cytosol)
   Genes: BCGFLB_06760

18. 4-aminobutanal:NAD+ 1-oxidoreductase, EC 1.2.1.-, 1.2.1.19, 1.2.1.3
   H2O + NAD + 4-Aminobutanal -> NADH + 2 H+ + GABA  (cytosol)
   Genes: BCGFLB_06760

19. rxn05129
   Phosphocreatine -> Phosphate + Creatinine  (cytosol)

Subsystem: Arginine and proline metabolism